Cholesterol metabolism in Roseburia nov ERR1022344
Subsystem of AGORA2 Roseburia nov ERR1022344, a genome-scale metabolic model of Roseburia nov ERR1022344, version 2.01. It holds 4 reactions and 3 genes.

1. Dimethylallyltranstransferase (DMATT), EC 2.5.1.1
   Dimethylallyl diphosphate + Isopentenyl diphosphate → Geranyl diphosphate + Diphosphate  (cytosol)
   Genes: ERR1022344.contigs.RAST.CDS.2064 and unknown genes

2. Geranyltranstransferase (GRTT), EC 2.5.1.10
   Geranyl diphosphate + Isopentenyl diphosphate → Farnesyl diphosphate + Diphosphate  (cytosol)
   Genes: ERR1022344.contigs.RAST.CDS.2064 and unknown genes

3. Farnesyltranstransferase (FRTT), EC 2.5.1.29
   Farnesyl diphosphate + Isopentenyl diphosphate → 2-trans,6-trans,10-trans-geranylgeranyl diphosphate(3-) + Diphosphate  (cytosol)
   Genes: ERR1022344.contigs.RAST.CDS.1704

4. Farnesyltranstransferase (Trans, Trans, Cis-Geranylgeranyl Diphosphate-Generating) (FT), EC 2.5.1.-
   Farnesyl diphosphate + Isopentenyl diphosphate → Diphosphate + trans,trans,cis-Geranylgeranyl diphosphate  (cytosol)
   Genes: ERR1022344.contigs.RAST.CDS.578